Pathway: Citrate cycle (TCA cycle) - Alteromonas sp. Mex14
KEGG pathway altm00020
Organism: Alteromonas sp. Mex14 (Prokaryotes > Bacteria > other Gammaproteobacteria > Alteromonas)
The steps and any description are KEGG's general ones. This genome's genes are matched to them by orthology.
Only part of this genome's gene assignments is listed here.
Class: Metabolism > Carbohydrate metabolism

Citrate cycle, first carbon oxidation, oxaloacetate => 2-oxoglutarate (module M00010, complete in this genome):
1. Oxaloacetate + Acetyl-CoA <=> Citrate. Reaction R00351.
2. Citrate <=> Isocitrate. Citrate <=> cis-Aconitate + H2O (R01325, EC 4.2.1.3). Catalysed by aconitate hydratase 2 / 2-methylisocitrate dehydratase: BM527_03100. Then: Isocitrate <=> cis-Aconitate + H2O (R01900, EC 4.2.1.3). Catalysed by aconitate hydratase 2 / 2-methylisocitrate dehydratase: BM527_03100. Alternatively: Citrate <=> Isocitrate (R01324, EC 4.2.1.3). Catalysed by aconitate hydratase 2 / 2-methylisocitrate dehydratase: BM527_03100.
3. Isocitrate => 2-Oxoglutarate. Reaction R01899 then R00268 or R00267 or R00709.

Further reactions:
- Fumarate <=> (S)-Malate. (S)-Malate <=> Fumarate + H2O (R01082, EC 4.2.1.2). Catalysed by fumarate hydratase, class I: BM527_09590; fumarate hydratase, class II: aspA (BM527_14855).
- Oxaloacetate => Phosphoenolpyruvate. ATP + Oxaloacetate <=> ADP + Phosphoenolpyruvate + CO2 (R00341, EC 4.1.1.49). Catalysed by phosphoenolpyruvate carboxykinase (ATP): BM527_18380.

Modules complete in this genome:
- Citrate cycle, first carbon oxidation, oxaloacetate => 2-oxoglutarate (M00010)
- Citrate cycle, second carbon oxidation, 2-oxoglutarate => oxaloacetate (M00011)
- Gluconeogenesis, oxaloacetate => fructose-6P (M00003)
- Methylcitrate cycle (M00982)
